SRR9205791.asm1 (Gibbons-Lab/2021_microbiome_course_data): Alanine and Aspartate Metabolism
Organism: an organism or community that the file does not name
9 reactions and 15 genes.
The model file names no subsystems; reactions are grouped by the subsystem or pathway that their identifiers have in BiGG, VMH, KEGG or MetaCyc, so a group may be only a fragment of its pathway.

reaction | equation | compartment | EC | gene rule | PMID
Alanine racemase | L-Alanine <=> D-Alanine | cytosol | 5.1.1.1 | k141_55_26 or k141_87_40 | -
L-alanine transaminase | 2-Oxoglutarate + L-Alanine <=> L-Glutamate + Pyruvate | cytosol | 2.6.1.2 | k141_101_32 or k141_16_135 or k141_95_39 | -
Aspartate transaminase | 2-Oxoglutarate + L-Aspartate <=> L-Glutamate + Oxaloacetate | cytosol | 2.6.1.1 | k141_101_32 or k141_107_4 or k141_16_135 or k141_2_6 or k141_54_73 or k141_95_39 | -
L-asparaginase | L-Asparagine + H2O => L-Aspartate + Ammonium | periplasm | 3.5.1.1, 3.5.1.38, 3.5.5.4 | k141_22_41 or k141_39_6 | -
L-asparaginase | L-Asparagine + H2O => L-Aspartate + Ammonium | cytosol | 3.5.1.1, 3.5.1.38, 3.5.5.4 | k141_112_149 or k141_22_41 or k141_39_6 | -
Asparagine synthase (glutamine-hydrolysing) | L-Aspartate + ATP + L-Glutamine + H2O => AMP + L-Asparagine + L-Glutamate + H+ + Diphosphate | cytosol | 6.3.5.4 | k141_112_149 or k141_43_16 | -
Asparagine synthetase | L-Aspartate + ATP + Ammonium => AMP + L-Asparagine + H+ + Diphosphate | cytosol | 6.3.1.1, 6.3.5.4 | k141_28_23 or k141_39_6 or k141_43_16 | -
L-aspartate oxidase | L-Aspartate + H2O + O2 => Hydrogen peroxide + Ammonium + Oxaloacetate | cytosol | 1.4.3.16, 1.4.3.2 | k141_68_23 | -
L-aspartase | L-Aspartate => Fumarate + Ammonium | cytosol | 4.3.1.1 | k141_39_8 | -